One subsystem of AGORA2 Acinetobacter sp RUH2624, a genome-scale metabolic model of Acinetobacter sp RUH2624, version 2.01: 3 reactions and 2 genes.

1. Dimethylallyltranstransferase, EC 2.5.1.1
   Dimethylallyl diphosphate + Isopentenyl diphosphate → Geranyl diphosphate + Diphosphate  (cytosol)
   Genes: HMPREF0014_RS17570 and unknown genes
   Rhea 22411; KEGG R01658; MetaNetX MNXR97512

2. Geranyltranstransferase, EC 2.5.1.10
   Geranyl diphosphate + Isopentenyl diphosphate → Farnesyl diphosphate + Diphosphate  (cytosol)
   Genes: unknown gene and HMPREF0014_RS17570 and unknown genes
   Rhea 19364; KEGG R02003; MetaNetX MNXR99634

3. Farnesyltranstransferase (Trans, Trans, Cis-Geranylgeranyl Diphosphate-Generating), EC 2.5.1.-
   Farnesyl diphosphate + Isopentenyl diphosphate → Diphosphate + trans,trans,cis-Geranylgeranyl diphosphate  (cytosol)
   Genes: HMPREF0014_RS13155
   MetaNetX MNXR99666

Subsystem: Cholesterol metabolism